AGORA2 Rothia mucilaginosa ATCC 25296: Pentose phosphate pathway
Organism: Rothia mucilaginosa ATCC 25296
18 reactions and 20 genes.

1. Deoxyribokinase, EC 2.7.1.15
   ATP + 2-deoxy-D-ribose => 2-deoxy-D-ribose 5-phosphate(2-) + ADP + proton  (cytosol)
   Genes: ROTMU0001_RS02475 [WP_005507955.1]
   Rhea 30874; KEGG R02750; MetaNetX MNXR97781

2. D-Glucono-1,5-lactone lactonohydrolase, EC 3.1.1.17
   Gluconolactone + Water <=> D-gluconate + proton  (cytosol)
   Genes: ROTMU0001_RS00495 or ROTMU0001_RS00485 or ROTMU0001_RS00480 or ROTMU0001_RS00490 or ROTMU0001_RS00460
   MetaNetX MNXR5689

3. beta-D-Glucose-6-phosphateNADP+ 1-oxoreductase, EC 1.1.1.49
   beta-D-glucose 6-phosphate + Nicotinamide adenine dinucleotide phosphate <=> 6-phospho-D-glucono-1,5-lactone + proton + Nicotinamide adenine dinucleotide phosphate - reduced  (cytosol)
   Genes: 553201.3.1545_46.peg
   MetaNetX MNXR2456

4. Glucose 6-Phosphate Dehydrogenase, EC 1.1.1.363, 1.1.1.49
   D-Glucose 6-phosphate + Nicotinamide adenine dinucleotide phosphate <=> 6-phospho-D-glucono-1,5-lactone + proton + Nicotinamide adenine dinucleotide phosphate - reduced  (cytosol)
   Genes: 553201.3.1545_46.peg
   Rhea 15844; KEGG R00835; MetaNetX MNXR99907

5. 6-Phosphogluconolactonase, EC 3.1.1.31
   6-phospho-D-glucono-1,5-lactone + Water => 6-Phospho-D-gluconate + proton  (cytosol)
   Genes: 553201.3.1547_31.peg
   Rhea 12559; KEGG R02035; MetaNetX MNXR102539

6. Phosphogluconate Dehydrogenase, EC 1.1.1.351, 1.1.1.44
   6-Phospho-D-gluconate + Nicotinamide adenine dinucleotide phosphate => Carbon dioxide + Nicotinamide adenine dinucleotide phosphate - reduced + D-ribulose 5-phosphate(2-)  (cytosol)
   Genes: 553201.3.29_18.peg
   Rhea 10119; KEGG R01528; MetaNetX MNXR100389

7. Ribulose 5-Phosphate 3-Epimerase, EC 5.1.3.1
   D-ribulose 5-phosphate(2-) <=> D-xylulose 5-phosphate(2-)  (cytosol)
   Genes: (rpe [ROTMU0001_RS00100] or rpe [WP_005507411.1]) or rfbD [ROTMU0001_RS06885]
   KEGG R01529; MetaNetX MNXR104083

8. D-xylulose-5-phosphate:thiamin diphosphate glycolaldehydetransferase
   proton + Thiamine diphosphate + D-xylulose 5-phosphate(2-) <=> alpha,beta-Dihydroxyethyl-ThDP + Glyceraldehyde 3-phosphate  (cytosol)
   Genes: WP_044142275.1

9. Transaldolase, EC 2.2.1.2
   Glyceraldehyde 3-phosphate + Sedoheptulose 7-phosphate <=> D-Erythrose 4-phosphate + D-Fructose 6-phosphate  (cytosol)
   Genes: 553201.3.1544_41.peg
   KEGG R01827; MetaNetX MNXR104715

10. Sedoheptulose 1,7-bisphosphate D-glyceraldehyde-3-phosphate-lyase, EC 4.1.2.13
   Sedoheptulose 1,7-bisphosphate <=> Dihydroxyacetone phosphate + D-Erythrose 4-phosphate  (cytosol)
   Genes: fbaA [ROTMU0001_RS02390]
   MetaNetX MNXR2186

11. Transketolase, EC 2.2.1.1
   D-Erythrose 4-phosphate + D-xylulose 5-phosphate(2-) <=> D-Fructose 6-phosphate + Glyceraldehyde 3-phosphate  (cytosol)
   Genes: 553201.3.1543_42.peg
   KEGG R01830; MetaNetX MNXR104869

12. Transketolase, EC 2.2.1.1
   alpha-D-Ribose 5-phosphate + D-xylulose 5-phosphate(2-) <=> Glyceraldehyde 3-phosphate + Sedoheptulose 7-phosphate  (cytosol)
   Genes: 553201.3.1543_42.peg
   MetaNetX MNXR104868

13. ATPSedoheptulose 7-phosphate 1-phosphotransferase, EC 2.7.1.11
   ATP + Sedoheptulose 7-phosphate => ADP + proton + Sedoheptulose 1,7-bisphosphate  (cytosol)
   Genes: ROTMU0001_RS04380 [WP_005504866.1] or ROTMU0001_RS04380
   MetaNetX MNXR4174

14. Ribose-5-Phosphate Isomerase, EC 5.3.1.6
   alpha-D-Ribose 5-phosphate <=> D-ribulose 5-phosphate(2-)  (cytosol)
   Genes: 553201.3.645_40.peg
   MetaNetX MNXR104084

15. ATP:Sedoheptulose 1-Phosphotransferase, EC 2.7.1.3
   Sedoheptulose + ATP <=> Sedoheptulose 1-phosphate + ADP + proton  (cytosol)
   Genes: coaA [ROTMU0001_RS04785]
   KEGG R03819

16. Phosphopentomutase, EC 5.4.2.-, 5.4.2.2, 5.4.2.7
   alpha-D-Ribose 1-phosphate <=> alpha-D-Ribose 5-phosphate  (cytosol)
   Genes: ROTMU0001_RS03750
   MetaNetX MNXR103115

17. Phosphoribosylpyrophosphate Synthetase, EC 2.7.6.1
   ATP + alpha-D-Ribose 5-phosphate <=> AMP + proton + 5-Phospho-alpha-D-ribose 1-diphosphate  (cytosol)
   Genes: ROTMU0001_RS06980 [WP_005508913.1] or ROTMU0001_RS06980
   MetaNetX MNXR103215

18. Ribokinase, EC 2.7.1.15
   ATP + D-ribose => ADP + proton + alpha-D-Ribose 5-phosphate  (cytosol)
   Genes: ROTMU0001_RS02475 [WP_005507955.1]
   MetaNetX MNXR103431

Genes: ROTMU0001_RS02475, fbaA, ROTMU0001_RS00495, ROTMU0001_RS00485, ROTMU0001_RS00480, ROTMU0001_RS00490, ROTMU0001_RS00460, 553201.3.1545_46.peg, 553201.3.29_18.peg, coaA, ROTMU0001_RS04380, 553201.3.1547_31.peg, ROTMU0001_RS03750, ROTMU0001_RS06980, rpe, rfbD, 553201.3.645_40.peg, 553201.3.1544_41.peg, WP_044142275.1, 553201.3.1543_42.peg